P2_G7 (Mvgnu/glyclact): Alternate Carbon and Nitrogen source, Nucleotide Metabolism
Organism: an organism or community that the file does not name
4 reactions and 3 genes.
The model file names no subsystems; reactions are grouped by the subsystem or pathway that their identifiers have in BiGG, VMH, KEGG or MetaCyc, so a group may be only a fragment of its pathway.

1. Beta ureidopropionase
   3-Ureidoisobutyrate + H2O + 2 H+ → L-3-Amino-isobutanoate + CO2 + Ammonium  (cytosol)
   Genes: DPBBEEMP_00759

2. Urate oxidase, EC 1.7.3.3
   H2O + O2 + Urate → 5-Hydroxyisourate + Hydrogen peroxide + H+  (cytosol)
   Genes: DPBBEEMP_01231

3. Hydroxyisourate hydrolase, EC 3.5.2.17
   5-Hydroxyisourate + H2O ⇌ 5-Hydroxy-2-oxo-4-ureido-2,5-dihydro-1H-imidazole-5-carboxylate  (cytosol)
   Genes: DPBBEEMP_02716

4. 5-Hydroxy-2-oxo-4-ureido-2,5-dihydro-1H-imidazole-5-carboxylate decarboxylase, spontaneous
   5-Hydroxy-2-oxo-4-ureido-2,5-dihydro-1H-imidazole-5-carboxylate + H+ → Allantoin + CO2  (cytosol)

Genes: DPBBEEMP_00759, DPBBEEMP_02716, DPBBEEMP_01231